Amino acids and related molecules in Catabacter hongkongensis HKU16
Subsystem of EMBL GEMs Catabacter hongkongensis HKU16, a genome-scale metabolic model of Catabacter hongkongensis HKU16. It holds 4 reactions and 3 genes.
The model file names no subsystems; reactions are grouped by the subsystem or pathway that their identifiers have in BiGG, VMH, KEGG or MetaCyc, so a group may be only a fragment of its pathway.

- L-Glutamine + 5-[(5-phospho-1-deoxyribulos-1-ylamino)methylideneamino]-1-(5-phosphoribosyl)imidazole-4-carboxamide → 5-Amino-1-(5-Phospho-D-ribosyl)imidazole-4-carboxamide + D-erythro-1-(Imidazol-4-yl)glycerol 3-phosphate + L-Glutamate + 2 H+ in the cytosol. Imidazole glycerol 3 phosphate synthase (EC 2.4.2.-, 4.1.3.-, 4.3.2.), encoded by WP_046444636.1.
- H+ + H2O + 1-(5-Phosphoribosyl)-AMP → 1-(5-Phosphoribosyl)-5-[(5-phosphoribosylamino)methylideneamino]imidazole-4-carboxamide in the cytosol. Phosphoribosyl AMP cyclohydrolase (EC 3.5.4.19), encoded by WP_046444637.1.
- Reduced thioredoxin + L methionine R oxide → H2O + L-Methionine + Oxidized thioredoxin in the cytosol. L methionine R oxide reductase  trdrd, encoded by WP_046442817.1.
- Hydrogen peroxide + L-Methionine → H2O + L methionine R oxide in the cytosol. L methionine R oxide  H2O2, encoded by WP_046442817.1.